One subsystem of AGORA2 Streptococcus mutans SA41, a genome-scale metabolic model of Streptococcus mutans SA41, version 2.01: 11 reactions and 18 genes.

reaction | equation | compartment | EC | gene rule | PMID
6-phospho-beta-galactosidase | H2O + Lactose 6-phosphate ⇌ 6-Phospho-D-galactose + D-glucose | cytosol | 3.2.1.85 | - | -
6-phospho-beta-galactosidase | H2O + Lactose 6-phosphate ⇌ 6-Phospho-D-galactose + beta D-glucose | cytosol | 3.2.1.85 | SMU104_RS04150 or lacG | -
galactose-6-phosphate isomerase | 6-Phospho-D-galactose ⇌ D-Tagatose 6-phosphate | cytosol | 5.3.1.26 | SMU104_RS04180 or SMU104_RS04175 | -
2-dehydro-3-deoxy-6-phosphogalactonate aldolase | 2-Dehydro-3-deoxy-D-galactonate 6-phosphate ⇌ Glyceraldehyde 3-phosphate + Pyruvate | cytosol | 4.1.2.21 | WP_002266937.1 or SMU104_RS06235 | -
Tagatose-bisphosphate aldolase | D-Tagatose 1,6-biphosphate ⇌ Dihydroxyacetone phosphate + Glyceraldehyde 3-phosphate | cytosol | 4.1.2.40 | SMU104_RS01355 or SMU104_RS04165 | -
Galactokinase | ATP + D-Galactose → ADP + D-galactopyranose 1-phosphate + H+ | cytosol | 2.7.1.6 | SMU104_RS08390 or WP_002266722.1 | -
Galactose-1-Phosphate Uridylyltransferase | D-galactopyranose 1-phosphate + H+ + UTP ⇌ Diphosphate + UDP-D-galactose(2-) | cytosol | 2.7.7.10, 2.7.7.64 | WP_002266721.1 or SMU104_RS08395 | -
UDPglucose 4-Epimerase | UDPglucose ⇌ UDP-D-galactose(2-) | cytosol | 5.1.3.2 | WP_002262881.1 or SMU104_RS05750 or SMU104_RS08400 | -
UDPglucose-Hexose-1-Phosphate Uridylyltransferase | D-galactopyranose 1-phosphate + UDPglucose ⇌ D-Glucose 1-phosphate + UDP-D-galactose(2-) | cytosol | 2.7.7.12 | - | -
UTP-Glucose-1-Phosphate Uridylyltransferase | D-Glucose 1-phosphate + H+ + UTP ⇌ Diphosphate + UDPglucose | cytosol | 2.7.7.9 | galU or SMU104_RS02700 | -
1,4-Lactone hydroxyacylhydrolase | 1,4-Lactone + H2O ⇌ 4-Hydroxyacid + H+ | cytosol | - | WP_002267295.1 | -

Subsystem: Galactose metabolism